Nucleotide metabolism - Gelria sp. Kuro-4
KEGG pathway gek01232
Organism: Gelria sp. Kuro-4 (Prokaryotes > Bacteria > Clostridia > Gelria)
The steps and any description are KEGG's general ones. This genome's genes are matched to them by orthology.
Only part of this genome's gene assignments is listed here.
Class: Pathway map

Guanine ribonucleotide biosynthesis, IMP => GDP,GTP (module M00050, complete in this genome)
(1) IMP => Xanthosine 5'-phosphate. IMP + NAD+ + H2O <=> Xanthosine 5'-phosphate + NADH + H+ (R01130, EC 1.1.1.205). Catalysed by IMP dehydrogenase: guaB (kuro4_01410).
(2) Xanthosine 5'-phosphate => GMP. ATP + Xanthosine 5'-phosphate + Ammonia <=> AMP + Diphosphate + GMP (R01230, EC 6.3.5.2). Catalysed by GMP synthase (glutamine-hydrolysing): guaA (kuro4_12330). Alternatively: ATP + Xanthosine 5'-phosphate + L-Glutamine + H2O <=> AMP + Diphosphate + GMP + L-Glutamate (R01231, EC 6.3.5.2). Catalysed by GMP synthase (glutamine-hydrolysing): guaA.
(3) GMP <=> GDP. ATP + GMP <=> ADP + GDP (R00332, EC 2.7.4.8). Catalysed by guanylate kinase: gmk (kuro4_15120).
(4) GDP <=> GTP. ATP + GDP <=> ADP + GTP (R00330, EC 2.7.4.6). Catalysed by nucleoside-diphosphate kinase: ndk (kuro4_13170).

Pyrimidine ribonucleotide biosynthesis, UMP => UDP/UTP,CDP/CTP (module M00052, complete in this genome)
(1) UMP <=> UDP. ATP + UMP <=> ADP + UDP (R00158, EC 2.7.4.22). Catalysed by uridylate kinase: pyrH (kuro4_17290).
(2) UDP <=> UTP. ATP + UDP <=> ADP + UTP (R00156, EC 2.7.4.6). Catalysed by nucleoside-diphosphate kinase: ndk.
(3) UTP => CTP. ATP + UTP + Ammonia <=> ADP + Orthophosphate + CTP (R00571, EC 6.3.4.2). Catalysed by CTP synthase: pyrG (kuro4_07670). Alternatively: ATP + UTP + L-Glutamine + H2O <=> ADP + Orthophosphate + CTP + L-Glutamate (R00573, EC 6.3.4.2). Catalysed by CTP synthase: pyrG.
(4) CTP <=> CDP. ATP + CDP <=> ADP + CTP (R00570, EC 2.7.4.6). Catalysed by nucleoside-diphosphate kinase: ndk.

Adenine ribonucleotide biosynthesis, IMP => ADP,ATP (module M00049, complete in this genome)
(1) IMP => N6-(1,2-Dicarboxyethyl)-AMP. GTP + IMP + L-Aspartate <=> GDP + Orthophosphate + N6-(1,2-Dicarboxyethyl)-AMP (R01135, EC 6.3.4.4). Catalysed by adenylosuccinate synthase: purA (kuro4_06540).
(2) N6-(1,2-Dicarboxyethyl)-AMP => AMP. N6-(1,2-Dicarboxyethyl)-AMP <=> Fumarate + AMP (R01083, EC 4.3.2.2). Catalysed by adenylosuccinate lyase: kuro4_12350.
(3) AMP <=> ADP. ATP + AMP <=> 2 ADP (R00127, EC 2.7.4.3). Catalysed by adenylate kinase: adk (kuro4_10710).
(4) ADP <=> ATP. ATP + NDP <=> ADP + Nucleoside triphosphate (R00331, EC 2.7.4.6). Catalysed by nucleoside-diphosphate kinase: ndk.

Deoxyribonucleotide biosynthesis, ADP/GDP/CDP/UDP => dATP/dGTP/dCTP/dUTP (module M00053, partly present)
(1) ADP => dADP. dADP + Thioredoxin disulfide + H2O <=> Thioredoxin + ADP (R02017, EC 1.17.4.1). Catalysed by ribonucleoside-diphosphate reductase alpha chain: nrdJ (kuro4_21540).
(2) dADP <=> dATP. ATP + dADP <=> ADP + dATP (R01137, EC 2.7.4.6). Catalysed by nucleoside-diphosphate kinase: ndk.
(3) New starting compound: GDP => dGDP. dGDP + Thioredoxin disulfide + H2O <=> GDP + Thioredoxin (R02019, EC 1.17.4.1). Catalysed by ribonucleoside-diphosphate reductase alpha chain: nrdJ.
(4) dGDP <=> dGTP. ATP + dGDP <=> ADP + dGTP (R01857, EC 2.7.4.6). Catalysed by nucleoside-diphosphate kinase: ndk.
(5) New starting compound: CDP => dCDP. dCDP + Thioredoxin disulfide + H2O <=> Thioredoxin + CDP (R02024, EC 1.17.4.1). Catalysed by ribonucleoside-diphosphate reductase alpha chain: nrdJ.
(6) dCDP <=> dCTP. ATP + dCDP <=> ADP + dCTP (R02326, EC 2.7.4.6). Catalysed by nucleoside-diphosphate kinase: ndk.
(7) New starting compound: UDP <=> dUDP. dUDP + Thioredoxin disulfide + H2O <=> Thioredoxin + UDP (R02018, EC 1.17.4.1). Catalysed by ribonucleoside-diphosphate reductase alpha chain: nrdJ.
(8) dUDP <=> dUTP. ATP + dUDP <=> ADP + dUTP (R02331, EC 2.7.4.6). Catalysed by nucleoside-diphosphate kinase: ndk.

Pyrimidine deoxyribonucleotide biosynthesis, UDP => dTTP (module M00938, partly present)
(1) UDP <=> dUDP. Reaction R02018 (nrdJ), as in step 7 of module M00053.
(2) dUDP <=> dUTP. Reaction R02331 (ndk), as in step 8 of module M00053.
(3) dUTP => dUMP. dUTP + H2O <=> dUMP + Diphosphate (R02100, EC 3.6.1.23). Catalysed by dUTP diphosphatase: dut (kuro4_17560).
(4) dUMP => dTMP. 5,10-Methylenetetrahydrofolate + dUMP + NADPH + H+ <=> Tetrahydrofolate + dTMP + NADP+ (R06613, EC 2.1.1.148). Catalysed by thymidylate synthase (FAD): kuro4_01140.
(5) dTMP => dTDP. ATP + dTMP <=> ADP + dTDP (R02094, EC 2.7.4.9). Catalysed by dTMP kinase: tmk (kuro4_04710).
(6) dTDP <=> dTTP. ATP + dTDP <=> ADP + dTTP (R02093, EC 2.7.4.6). Catalysed by nucleoside-diphosphate kinase: ndk.

Adenine ribonucleotide degradation, AMP => Urate (module M00958, partly present)
(1) AMP => IMP. Reaction R00181.
(2) IMP => Inosine. IMP + H2O <=> Inosine + Orthophosphate (R01126, EC 3.1.3.5). Catalysed by 5'/3'-nucleotidase: surE (kuro4_18450).
(3) From the substrate of step 1: AMP => Adenosine. AMP + H2O <=> Adenosine + Orthophosphate (R00183, EC 3.1.3.5). Catalysed by 5'/3'-nucleotidase: surE.
(4) Adenosine => Inosine. Adenosine + H2O <=> Inosine + Ammonia (R01560, EC 3.5.4.4). Catalysed by purine-nucleoside/S-methyl-5'-thioadenosine phosphorylase / adenosine deaminase: kuro4_14860.
(5) Inosine <=> Hypoxanthine. Inosine + Orthophosphate <=> Hypoxanthine + alpha-D-Ribose 1-phosphate (R01863, EC 2.4.2.1). Catalysed by purine-nucleoside phosphorylase: punA (kuro4_20860); purine-nucleoside/S-methyl-5'-thioadenosine phosphorylase / adenosine deaminase: kuro4_14860.
(6) Hypoxanthine => Xanthine. Reaction R01768 or R01769.
(7) Xanthine => Urate. Reaction R02103 or R02107.

Guanine ribonucleotide degradation, GMP => Urate (module M00959, partly present)
(1) GMP => Guanosine. GMP + H2O <=> Guanosine + Orthophosphate (R01227, EC 3.1.3.5). Catalysed by 5'/3'-nucleotidase: surE.
(2) Guanosine <=> Guanine. Guanosine + Orthophosphate <=> Guanine + alpha-D-Ribose 1-phosphate (R02147, EC 2.4.2.1). Catalysed by purine-nucleoside phosphorylase: punA; purine-nucleoside/S-methyl-5'-thioadenosine phosphorylase / adenosine deaminase: kuro4_14860.
(3) Guanine => Xanthine. Reaction R01676.
(4) Xanthine => Urate. Reaction R02103 or R02107.

Further reactions
Adenine <=> AMP. AMP + Diphosphate <=> Adenine + 5-Phospho-alpha-D-ribose 1-diphosphate (R00190, EC 2.4.2.7). Catalysed by adenine phosphoribosyltransferase: kuro4_11310.
Adenine => Hypoxanthine. Adenine + H2O <=> Hypoxanthine + Ammonia (R01244, EC 3.5.4.2). Catalysed by adenine deaminase: ade_1 (kuro4_04110), ade_2 (kuro4_11570).
Hypoxanthine => IMP. IMP + Diphosphate <=> Hypoxanthine + 5-Phospho-alpha-D-ribose 1-diphosphate (R01132, EC 2.4.2.8). Catalysed by hypoxanthine phosphoribosyltransferase: kuro4_01780.
dGTP => Deoxyguanosine. dGTP + H2O <=> Deoxyguanosine + Triphosphate (R01856, EC 3.1.5.1). Catalysed by dGTPase: kuro4_23940.
dGMP => Deoxyguanosine. dGMP + H2O <=> Deoxyguanosine + Orthophosphate (R01968, EC 3.1.3.5). Catalysed by 5'/3'-nucleotidase: surE.
Deoxyguanosine <=> Guanine. Deoxyguanosine + Orthophosphate <=> Guanine + 2-Deoxy-D-ribose 1-phosphate (R01969, EC 2.4.2.1). Catalysed by purine-nucleoside phosphorylase: punA.
Guanine => GMP. GMP + Diphosphate <=> Guanine + 5-Phospho-alpha-D-ribose 1-diphosphate (R01229, EC 2.4.2.8). Catalysed by hypoxanthine phosphoribosyltransferase: kuro4_01780.
dGMP <=> dGDP. ATP + dGMP <=> ADP + dGDP (R02090, EC 2.7.4.8). Catalysed by guanylate kinase: gmk.
Cytosine => Uracil. Cytosine + H2O <=> Uracil + Ammonia (R00974, EC 3.5.4.1). Catalysed by cytosine/creatinine deaminase: kuro4_11130.
Uracil => UMP. UMP + Diphosphate <=> Uracil + 5-Phospho-alpha-D-ribose 1-diphosphate (R00966, EC 2.4.2.9). Catalysed by uracil phosphoribosyltransferase: kuro4_08810; pyrimidine operon attenuation protein / uracil phosphoribosyltransferase: pyrR (kuro4_15040).
UMP => Uridine. UMP + H2O <=> Uridine + Orthophosphate (R00963, EC 3.1.3.5). Catalysed by 5'/3'-nucleotidase: surE.
Uridine => UMP. ATP + Uridine <=> ADP + UMP (R00964, EC 2.7.1.48). Catalysed by uridine kinase: kuro4_26920.
Uridine => UMP. GTP + Uridine <=> GDP + UMP (R00968, EC 2.7.1.48). Catalysed by uridine kinase: kuro4_26920.
Uridine => Uracil. Uridine + H2O <=> Uracil + D-Ribose (R01080, EC 3.2.2.8). Catalysed by ribosylpyrimidine nucleosidase: kuro4_06140.
Uridine <=> Uracil. Uridine + Orthophosphate <=> Uracil + alpha-D-Ribose 1-phosphate (R01876, EC 2.4.2.2). Catalysed by pyrimidine-nucleoside phosphorylase: kuro4_04170.
CMP => Cytidine. CMP + H2O <=> Cytidine + Orthophosphate (R00511, EC 3.1.3.5). Catalysed by 5'/3'-nucleotidase: surE.
Cytidine => CMP. ATP + Cytidine <=> ADP + CMP (R00513, EC 2.7.1.48). Catalysed by uridine kinase: kuro4_26920.
CMP <=> CDP. ATP + CMP <=> ADP + CDP (R00512, EC 2.7.4.25). Catalysed by CMP/dCMP kinase: cmk (kuro4_20590).
Cytidine => CMP. GTP + Cytidine <=> GDP + CMP (R00517, EC 2.7.1.48). Catalysed by uridine kinase: kuro4_26920.
Cytidine => Uridine. Cytidine + H2O <=> Uridine + Ammonia (R01878, EC 3.5.4.5). Catalysed by cytidine deaminase: kuro4_24030.
Cytidine => Cytosine. Cytidine + H2O <=> Cytosine + D-Ribose (R02137, EC 3.2.2.8). Catalysed by ribosylpyrimidine nucleosidase: kuro4_06140.
Cytidine <=> Cytosine. Cytidine + Orthophosphate <=> Cytosine + alpha-D-Ribose 1-phosphate (R02296, EC 2.4.2.2). Catalysed by pyrimidine-nucleoside phosphorylase: kuro4_04170.
dCMP => dUMP. dCMP + H2O <=> dUMP + Ammonia (R01663, EC 3.5.4.12). Catalysed by dCMP deaminase: kuro4_08820.
dUMP => dUDP. ATP + dUMP <=> ADP + dUDP (R02098, EC 2.7.4.9). Catalysed by dTMP kinase: tmk.
dUMP => Deoxyuridine. dUMP + H2O <=> Deoxyuridine + Orthophosphate (R02102, EC 3.1.3.5). Catalysed by 5'/3'-nucleotidase: surE.
dCMP => Deoxycytidine. dCMP + H2O <=> Deoxycytidine + Orthophosphate (R01664, EC 3.1.3.5). Catalysed by 5'/3'-nucleotidase: surE.
dCMP <=> dCDP. ATP + dCMP <=> ADP + dCDP (R01665, EC 2.7.4.25). Catalysed by CMP/dCMP kinase: cmk.
Deoxycytidine => Deoxyuridine. Deoxycytidine + H2O <=> Deoxyuridine + Ammonia (R02485, EC 3.5.4.5). Catalysed by cytidine deaminase: kuro4_24030.
dTMP => Thymidine. dTMP + H2O <=> Thymidine + Orthophosphate (R01569, EC 3.1.3.5). Catalysed by 5'/3'-nucleotidase: surE.
Thymidine <=> Thymine. Thymidine + Orthophosphate <=> Thymine + 2-Deoxy-D-ribose 1-phosphate (R01570, EC 2.4.2.2). Catalysed by pyrimidine-nucleoside phosphorylase: kuro4_04170.
dTTP => dTMP. dTTP + H2O <=> dTMP + Diphosphate (R11323, EC 3.6.1.-). Catalysed by nucleoside triphosphate pyrophosphatase: kuro4_25590.
Adenosine <=> Adenine. Adenosine + Orthophosphate <=> Adenine + alpha-D-Ribose 1-phosphate (R01561, EC 2.4.2.1). Catalysed by purine-nucleoside phosphorylase: punA; purine-nucleoside/S-methyl-5'-thioadenosine phosphorylase / adenosine deaminase: kuro4_14860.
Xanthine => Xanthosine 5'-phosphate. Xanthosine 5'-phosphate + Diphosphate <=> Xanthine + 5-Phospho-alpha-D-ribose 1-diphosphate (R02142, EC 2.4.2.8). Catalysed by hypoxanthine phosphoribosyltransferase: kuro4_01780.
Xanthosine 5'-phosphate => Xanthosine. Xanthosine 5'-phosphate + H2O <=> Xanthosine + Orthophosphate (R02719, EC 3.1.3.5). Catalysed by 5'/3'-nucleotidase: surE.
Xanthosine <=> Xanthine. Xanthosine + Orthophosphate <=> Xanthine + alpha-D-Ribose 1-phosphate (R02297, EC 2.4.2.1). Catalysed by purine-nucleoside phosphorylase: punA.
ATP => dATP. ATP + Formate <=> dATP + CO2 + H2O (R11634, EC 1.1.98.6). Catalysed by ribonucleoside-triphosphate reductase (formate): kuro4_24820.
GTP => dGTP. GTP + Formate <=> dGTP + CO2 + H2O (R11633, EC 1.1.98.6). Catalysed by ribonucleoside-triphosphate reductase (formate): kuro4_24820.
UTP => UMP. UTP + H2O <=> UMP + Diphosphate (R00662, EC 3.6.1.-). Catalysed by nucleoside triphosphate pyrophosphatase: kuro4_25590.
UTP => dUTP. UTP + Formate <=> dUTP + CO2 + H2O (R11635, EC 1.1.98.6). Catalysed by ribonucleoside-triphosphate reductase (formate): kuro4_24820.
CTP => CMP. CTP + H2O <=> CMP + Diphosphate (R00515, EC 3.6.1.-). Catalysed by nucleoside triphosphate pyrophosphatase: kuro4_25590.
CTP => dCTP. CTP + Formate <=> dCTP + CO2 + H2O (R11636, EC 1.1.98.6). Catalysed by ribonucleoside-triphosphate reductase (formate): kuro4_24820.
XTP => Xanthosine 5'-phosphate. XTP + H2O <=> Xanthosine 5'-phosphate + Diphosphate (R02720, EC 3.6.1.66). Catalysed by XTP/dITP diphosphohydrolase: kuro4_25020.
dIDP <=> dITP. ATP + dIDP <=> ADP + dITP (R03530, EC 2.7.4.6). Catalysed by nucleoside-diphosphate kinase: ndk.
dITP => 2'-Deoxyinosine 5'-phosphate. dITP + H2O <=> 2'-Deoxyinosine 5'-phosphate + Diphosphate (R03531, EC 3.6.1.66). Catalysed by XTP/dITP diphosphohydrolase: kuro4_25020.
2'-Deoxyinosine 5'-phosphate => Deoxyinosine. 2'-Deoxyinosine 5'-phosphate + H2O <=> Deoxyinosine + Orthophosphate (R12958, EC 3.1.3.5). Catalysed by 5'/3'-nucleotidase: surE.
Deoxyinosine <=> Hypoxanthine. Deoxyinosine + Orthophosphate <=> Hypoxanthine + 2-Deoxy-D-ribose 1-phosphate (R02748, EC 2.4.2.1). Catalysed by purine-nucleoside phosphorylase: punA.
IDP <=> ITP. ATP + IDP <=> ADP + ITP (R00722, EC 2.7.4.6). Catalysed by nucleoside-diphosphate kinase: ndk.
dAMP <=> dADP. ATP + dAMP <=> ADP + dADP (R01547, EC 2.7.4.3). Catalysed by adenylate kinase: adk.
dAMP => Deoxyadenosine. dAMP + H2O <=> Deoxyadenosine + Orthophosphate (R02088, EC 3.1.3.5). Catalysed by 5'/3'-nucleotidase: surE.
Deoxyadenosine <=> Adenine. Deoxyadenosine + Orthophosphate <=> Adenine + 2-Deoxy-D-ribose 1-phosphate (R02557, EC 2.4.2.1). Catalysed by purine-nucleoside phosphorylase: punA.

Modules complete in this genome
Adenine ribonucleotide biosynthesis, IMP => ADP,ATP (M00049)
Guanine ribonucleotide biosynthesis, IMP => GDP,GTP (M00050)
Pyrimidine ribonucleotide biosynthesis, UMP => UDP/UTP,CDP/CTP (M00052)
